# Cyanoamino acid metabolism - Clostridium perfringens 13
KEGG pathway cpe00460
Organism: Clostridium perfringens 13 (Prokaryotes > Bacteria > Clostridia > Clostridium)
Derived from the reference map by orthology, which does not show that the pathway is active here.
Class: Metabolism > Metabolism of other amino acids

Reactions:
L-Aspartate => L-Asparagine. ATP + L-Aspartate + Ammonia <=> AMP + Diphosphate + L-Asparagine (R00483, EC 6.3.1.1). Catalysed by aspartate--ammonia ligase: CPE1978.
L-Asparagine => L-Aspartate. L-Asparagine + H2O <=> L-Aspartate + Ammonia (R00485, EC 3.5.1.1). Catalysed by L-asparaginase: CPE1752.
Glycine <=> L-Serine. 5,10-Methylenetetrahydrofolate + Glycine + H2O <=> Tetrahydrofolate + L-Serine (R00945, EC 2.1.2.1). Catalysed by glycine hydroxymethyltransferase: CPE1929.
